Metabolic pathways - Pseudopodoces humilis (Tibetan ground-tit) (part 7 of 14)
KEGG pathway phi01100
Organism: Pseudopodoces humilis (Tibetan ground-tit) (Eukaryotes > Animals > Birds > Passeriformes)
The steps and any description are KEGG's general ones. This genome's genes are matched to them by orthology.

[Phosphatidylethanolamine (PE) biosynthesis, PA => PS => PE (module M00093, partly present)]
(3) Phosphatidylserine <=> Phosphatidylethanolamine. Phosphatidylserine <=> Phosphatidylethanolamine + CO2 (R02055, EC 4.1.1.65). Catalysed by phosphatidylserine decarboxylase: PISD (102114551).

[Further reactions]
* Obtusifoliol <=> 4alpha-Methyl-5alpha-ergosta-8,14,24(28)-trien-3beta-ol. Obtusifoliol + 3 [Reduced NADPH---hemoprotein reductase] + 3 Oxygen <=> 4alpha-Methyl-5alpha-ergosta-8,14,24(28)-trien-3beta-ol + Formate + 3 [Oxidized NADPH---hemoprotein reductase] + 4 H2O (R05731, EC 1.14.14.154). Catalysed by sterol 14alpha-demethylase: CYP51A1.
* 4alpha-Methyl-5alpha-ergosta-8,14,24(28)-trien-3beta-ol <=> 4alpha-Methylfecosterol. 4alpha-Methyl-5alpha-ergosta-8,14,24(28)-trien-3beta-ol + NADPH + H+ <=> 4alpha-Methylfecosterol + NADP+ (R07483, EC 1.3.1.70). Catalysed by Delta14-sterol reductase: TM7SF2.
* 4alpha-Methylfecosterol <=> 24-Methylenelophenol (R07484, EC 5.3.3.5). Catalysed by cholestenol Delta-isomerase: 102101811.
* Delta7-Avenasterol <=> 5-Dehydroavenasterol. Delta7-Avenasterol + 2 Ferrocytochrome b5 + Oxygen + 2 H+ <=> 5-Dehydroavenasterol + 2 Ferricytochrome b5 + 2 H2O (R07486, EC 1.14.19.20). Catalysed by Delta7-sterol 5-desaturase: SC5D.
* 5-Dehydroavenasterol <=> Isofucosterol (R07487, EC 1.3.1.21). Catalysed by 7-dehydrocholesterol reductase: DHCR7.
* Isofucosterol <=> beta-Sitosterol. Isofucosterol + NADPH + H+ <=> beta-Sitosterol + NADP+ (R07488, EC 1.3.1.-). Catalysed by Delta24-sterol reductase: DHCR24.
* Episterol <=> 5-Dehydroepisterol. Episterol + 2 Ferrocytochrome b5 + Oxygen + 2 H+ <=> 5-Dehydroepisterol + 2 Ferricytochrome b5 + 2 H2O (R07491, EC 1.14.19.20). Catalysed by Delta7-sterol 5-desaturase: SC5D.
* 5-Dehydroepisterol <=> 24-Methylenecholesterol (R07492, EC 1.3.1.21). Catalysed by 7-dehydrocholesterol reductase: DHCR7.
* 24-Methylenecholesterol <=> Campesterol. 24-Methylenecholesterol + NADPH + H+ <=> Campesterol + NADP+ (R07493, EC 1.3.1.-). Catalysed by Delta24-sterol reductase: DHCR24.
* (3S)-Citramalyl-CoA <=> Acetyl-CoA + Pyruvate (R00237, EC 4.1.3.25). Catalysed by (S)-citramalyl-CoA lyase: CLYBL (102107094).
* OPC8-CoA <=> trans-2-Enoyl-OPC8-CoA. OPC8-CoA + FAD <=> trans-2-Enoyl-OPC8-CoA + FADH2 (R07888, EC 1.3.3.6). Catalysed by acyl-CoA oxidase: ACOX1, ACOX3.
* 3-Oxo-OPC8-CoA <=> OPC6-CoA. OPC6-CoA + Acetyl-CoA <=> CoA + 3-Oxo-OPC8-CoA (R07891, EC 2.3.1.16). Catalysed by acetyl-CoA acyltransferase 1: ACAA1.
* OPC6-CoA <=> trans-2-Enoyl-OPC6-CoA. OPC6-CoA + FAD <=> trans-2-Enoyl-OPC6-CoA + FADH2 (R07892, EC 1.3.3.6). Catalysed by acyl-CoA oxidase: ACOX1, ACOX3.
* 3-Oxo-OPC6-CoA <=> OPC4-CoA. OPC4-CoA + Acetyl-CoA <=> CoA + 3-Oxo-OPC6-CoA (R07895, EC 2.3.1.16). Catalysed by acetyl-CoA acyltransferase 1: ACAA1.
* OPC4-CoA <=> trans-2-Enoyl-OPC4-CoA. OPC4-CoA + FAD <=> trans-2-Enoyl-OPC4-CoA + FADH2 (R07896, EC 1.3.3.6). Catalysed by acyl-CoA oxidase: ACOX1, ACOX3.
* 3-Oxo-OPC4-CoA <=> (+)-7-Isojasmonic acid CoA. (+)-7-Isojasmonic acid CoA + Acetyl-CoA <=> CoA + 3-Oxo-OPC4-CoA (R07899, EC 2.3.1.16). Catalysed by acetyl-CoA acyltransferase 1: ACAA1.
* Pyruvate <=> Oxaloacetate. ATP + Pyruvate + HCO3- <=> ADP + Orthophosphate + Oxaloacetate (R00344, EC 6.4.1.1). Catalysed by pyruvate carboxylase: PC (102106466).
* Citrate <=> Acetyl-CoA. ATP + Citrate + CoA <=> ADP + Orthophosphate + Acetyl-CoA + Oxaloacetate (R00352, EC 2.3.3.8). Catalysed by ATP citrate (pro-S)-lyase: ACLY (102099293).
* (2S)-Ethylmalonyl-CoA <=> (2R)-Ethylmalonyl-CoA (R09979, EC 5.1.99.1). Catalysed by methylmalonyl-CoA/ethylmalonyl-CoA epimerase: MCEE.
* 2-Oxoglutarate <=> L-Glutamate. L-Glutamate + NADP+ + H2O <=> 2-Oxoglutarate + Ammonia + NADPH + H+ (R00248, EC 1.4.1.3). Catalysed by glutamate dehydrogenase (NAD(P)+): GLUD1 (102108926).
* D-Erythrose 4-phosphate + Glycerone phosphate <=> Sedoheptulose 1,7-bisphosphate. Sedoheptulose 1,7-bisphosphate <=> Glycerone phosphate + D-Erythrose 4-phosphate (R01829, EC 4.1.2.13). Catalysed by fructose-bisphosphate aldolase, class I: ALDOA, ALDOB, ALDOC.
* 3-Methyl-2-oxobutanoic acid <=> L-Valine. L-Valine + 2-Oxoglutarate <=> 3-Methyl-2-oxobutanoic acid + L-Glutamate (R01214, EC 2.6.1.42). Catalysed by branched-chain amino acid aminotransferase: BCAT1, BCAT2.
* (S)-3-Methyl-2-oxopentanoic acid <=> L-Isoleucine. L-Isoleucine + 2-Oxoglutarate <=> (S)-3-Methyl-2-oxopentanoic acid + L-Glutamate (R02199, EC 2.6.1.42). Catalysed by branched-chain amino acid aminotransferase: BCAT1, BCAT2.
* D-Glycerate <=> 2-Phospho-D-glycerate. D-Glycerate + ATP <=> 2-Phospho-D-glycerate + ADP (R08572, EC 2.7.1.165). Catalysed by glycerate 2-kinase: GLYCTK (102107716).
* L-Glutamate <=> L-Glutamyl-tRNA(Glu). tRNA(Glu) + L-Glutamate + ATP <=> L-Glutamyl-tRNA(Glu) + Diphosphate + AMP (R05578, EC 6.1.1.17). Catalysed by glutamyl-tRNA synthetase: EARS2 (102113118); bifunctional glutamyl/prolyl-tRNA synthetase: EPRS1 (102114115).
* Malonyl-[acp] methyl ester <=> 3-Ketoglutaryl-[acp] methyl ester. Malonyl-[acp] methyl ester + Malonyl-[acyl-carrier protein] <=> 3-Ketoglutaryl-[acp] methyl ester + CO2 + Acyl-carrier protein (R10115, EC 2.3.1.179). Catalysed by 3-oxoacyl-[acyl-carrier-protein] synthase II: OXSM.
* Glutaryl-[acp] methyl ester <=> 3-Ketopimeloyl-[acp] methyl ester. Glutaryl-[acp] methyl ester + Malonyl-[acyl-carrier protein] <=> 3-Ketopimeloyl-[acp] methyl ester + CO2 + Acyl-carrier protein (R10119, EC 2.3.1.179). Catalysed by 3-oxoacyl-[acyl-carrier-protein] synthase II: OXSM.
* alpha-D-Sedoheptulopyranose 7-phosphate <=> 2-epi-5-epi-Valiolone. alpha-D-Sedoheptulopyranose 7-phosphate <=> 2-epi-5-epi-Valiolone + Orthophosphate (R10937, EC 4.2.3.152). Catalysed by 2-epi-5-epi-valiolone synthase: 102106679.
* Dodecanoyl-[acyl-carrier protein] <=> Dodecanoic acid. Dodecanoyl-[acyl-carrier protein] + H2O <=> Acyl-carrier protein + Dodecanoic acid (R04014, EC 3.1.2.21). Catalysed by medium-chain acyl-[acyl-carrier-protein] hydrolase: OLAH (102106226).
* Uridine <=> alpha-D-Ribose 1-phosphate. Uridine + Orthophosphate <=> Uracil + alpha-D-Ribose 1-phosphate (R01876, EC 2.4.2.3). Catalysed by uridine phosphorylase: UPP1 (102107064), UPP2 (102110071).
* Riboflavin <=> FMN. ATP + Riboflavin <=> ADP + FMN (R00549, EC 2.7.1.26). Catalysed by riboflavin kinase: RFK (102104032).
* FMN <=> FAD. ATP + FMN <=> Diphosphate + FAD (R00161, EC 2.7.7.2). Catalysed by FAD synthetase: FLAD1 (102101627).
* 5-Methoxy-2-methyl-3-(all-trans-polyprenyl)benzene-1,4-diol <=> 3-Demethylubiquinol. 5-Methoxy-2-methyl-3-(all-trans-polyprenyl)benzene-1,4-diol + Reduced acceptor + Oxygen <=> 3-Demethylubiquinol + Acceptor + H2O (R12067, EC 1.14.99.60). Catalysed by 3-demethoxyubiquinol 3-hydroxylase: COQ7.
* L-Cystathionine <=> L-Homocysteine. L-Cystathionine + H2O <=> L-Homocysteine + Ammonia + Pyruvate (R01286, EC 4.4.1.13). Catalysed by kynurenine---oxoglutarate transaminase / cysteine-S-conjugate beta-lyase / glutamine---phenylpyruvate transaminase: KYAT3 (102108384), KYAT1 (102109435).
* L-Homocysteine <=> L-Methionine. 5-Methyltetrahydrofolate + L-Homocysteine <=> Tetrahydrofolate + L-Methionine (R00946, EC 2.1.1.13). Catalysed by 5-methyltetrahydrofolate--homocysteine methyltransferase: MTR (102105846).
* Cob(II)yrinate a,c diamide <=> Adenosyl cobyrinate a,c diamide. 2 ATP + 2 Cob(II)yrinate a,c diamide + [Reduced NADPH---hemoprotein reductase] <=> 2 Triphosphate + 2 Adenosyl cobyrinate a,c diamide + [Oxidized NADPH---hemoprotein reductase] (R12184, EC 2.5.1.17). Catalysed by cob(I)alamin adenosyltransferase: MMAB (102106052).
* 5-Carboxy-2-pentenoyl-CoA <=> (3S)-3-Hydroxyadipyl-CoA. 5-Carboxy-2-pentenoyl-CoA + H2O <=> (3S)-3-Hydroxyadipyl-CoA (R06942, EC 4.2.1.17). Catalysed by enoyl-CoA hydratase: ECHS1; enoyl-CoA hydratase / 3-hydroxyacyl-CoA dehydrogenase / 3,2-trans-enoyl-CoA isomerase: EHHADH; enoyl-CoA hydratase / long-chain 3-hydroxyacyl-CoA dehydrogenase: HADHA.
* (3S)-3-Hydroxyadipyl-CoA <=> 3-Oxoadipyl-CoA. (3S)-3-Hydroxyadipyl-CoA + NAD+ <=> 3-Oxoadipyl-CoA + NADH + H+ (R06941, EC 1.1.1.35). Catalysed by 3-hydroxyacyl-CoA dehydrogenase: HADH; enoyl-CoA hydratase / 3-hydroxyacyl-CoA dehydrogenase / 3,2-trans-enoyl-CoA isomerase: EHHADH.
* D-Fructose 6-phosphate <=> D-Mannose 6-phosphate. D-Mannose 6-phosphate <=> D-Fructose 6-phosphate (R00772, EC 5.3.1.8). Catalysed by mannose-6-phosphate isomerase: MPI (102111704).
* Oxaloacetate <=> L-Aspartate. L-Aspartate + 2-Oxoglutarate <=> Oxaloacetate + L-Glutamate (R00355, EC 2.6.1.1). Catalysed by aspartate aminotransferase, cytoplasmic: GOT1; aspartate aminotransferase, mitochondrial: GOT2.
* Pyruvate <=> L-Alanine. L-Alanine + 2-Oxoglutarate <=> Pyruvate + L-Glutamate (R00258, EC 2.6.1.2). Catalysed by alanine transaminase: GPT (102108425), GPT2 (102111769).
* 7,8-Dihydroneopterin 3'-triphosphate <=> 6-Carboxy-5,6,7,8-tetrahydropterin. 7,8-Dihydroneopterin 3'-triphosphate + H2O <=> 6-Carboxy-5,6,7,8-tetrahydropterin + Acetaldehyde + Triphosphate (R09959, EC 4.1.2.50). Catalysed by 6-pyruvoyltetrahydropterin/6-carboxytetrahydropterin synthase: PTS.
* Acetate <=> Acetyl-CoA. ATP + Acetate + CoA <=> AMP + Diphosphate + Acetyl-CoA (R00235, EC 6.2.1.1). Catalysed by acetyl-CoA synthetase: LOC102105975 (102105975), ACSS1 (102111790), ACSS2 (102113317).
* 2-Oxo-3-hydroxy-4-phosphobutanoate <=> O-Phospho-4-hydroxy-L-threonine. O-Phospho-4-hydroxy-L-threonine + 2-Oxoglutarate <=> 2-Oxo-3-hydroxy-4-phosphobutanoate + L-Glutamate (R05085, EC 2.6.1.52). Catalysed by phosphoserine aminotransferase: PSAT1.
* Pyridoxine phosphate <=> Pyridoxal phosphate. Pyridoxine phosphate + Oxygen <=> Hydrogen peroxide + Pyridoxal phosphate (R00278, EC 1.4.3.5). Catalysed by pyridoxamine 5'-phosphate oxidase: PNPO (102114575).
* Thiamin monophosphate <=> Thiamine. Thiamin monophosphate + H2O <=> Thiamine + Orthophosphate (R02135, EC 3.1.3.1, 3.1.3.2). Catalysed by alkaline phosphatase: 102101964, 102102136, ALPL; low molecular weight phosphotyrosine protein phosphatase: ACP1 (102102313).
* Thiamine <=> Thiamin diphosphate. ATP + Thiamine <=> AMP + Thiamin diphosphate (R00619, EC 2.7.6.2). Catalysed by thiamine pyrophosphokinase: TPK1 (102100957).
* L-Tryptophan <=> Tryptamine. L-Tryptophan <=> Tryptamine + CO2 (R00685, EC 4.1.1.105, 4.1.1.28). Catalysed by aromatic-L-amino-acid/L-tryptophan decarboxylase: DDC.
* 2-trans,6-trans-Farnesal <=> Farnesoic acid. 2-trans,6-trans-Farnesal + NAD+ + H2O <=> Farnesoic acid + NADH + H+ (R08146, EC 1.2.1.3). Catalysed by aldehyde dehydrogenase (NAD+): ALDH2, 102103683, ALDH16A1, 102108888.
* Urate <=> 5-Hydroxyisourate. Urate + Oxygen + H2O <=> 5-Hydroxyisourate + Hydrogen peroxide (R02106, EC 1.7.3.3). Catalysed by urate oxidase: 102109233.
* L-Threonine <=> 2-Oxobutanoate. L-Threonine <=> 2-Oxobutanoate + Ammonia (R00996, EC 4.3.1.19). Catalysed by threonine dehydratase: LOC102108079; L-serine/L-threonine ammonia-lyase: SDSL.
* L-Cystathionine <=> L-Cysteine. L-Cystathionine + H2O <=> L-Cysteine + Ammonia + 2-Oxobutanoate (R01001, EC 4.4.1.1). Catalysed by cystathionine gamma-lyase: CTH (102103541), 102111557.
* L-Tyrosine <=> Tyramine. L-Tyrosine <=> Tyramine + CO2 (R00736, EC 4.1.1.28). Catalysed by aromatic-L-amino-acid/L-tryptophan decarboxylase: DDC.
* Ammonia <=> L-Glutamine. ATP + L-Glutamate + Ammonia <=> ADP + Orthophosphate + L-Glutamine (R00253, EC 6.3.1.2). Catalysed by glutamine synthetase: 102099167, GLUL (102100739).
* (2R)-3-Sulfolactate <=> 3-Sulfopyruvate. (2R)-3-Sulfolactate + NAD+ <=> 3-Sulfopyruvate + NADH + H+ (R07136, EC 1.1.1.37). Catalysed by malate dehydrogenase: MDH1; malate dehydrogenase: MDH2.
* N-Acetylornithine <=> L-Ornithine. N-Acetylornithine + H2O <=> Acetate + L-Ornithine (R00669, EC 3.5.1.14). Catalysed by aminoacylase: ACY1 (102107169).
* L-Aspartate <=> beta-Alanine. L-Aspartate <=> beta-Alanine + CO2 (R00489, EC 4.1.1.11, 4.1.1.15). Catalysed by glutamate decarboxylase: GAD1, GAD2; sulfinoalanine decarboxylase / aspartate 1-decarboxylase: CSAD (102110170), GADL1 (102112475).
* Acetoacetate <=> (R)-3-Hydroxybutanoate. (R)-3-Hydroxybutanoate + NAD+ <=> Acetoacetate + NADH + H+ (R01361, EC 1.1.1.30). Catalysed by 3-hydroxybutyrate dehydrogenase: 102114500, BDH1 (102114680).
* Spermine <=> 3-Aminopropanal. Spermine + Oxygen + H2O <=> Spermidine + 3-Aminopropanal + Hydrogen peroxide (R09076, EC 1.5.3.16). Catalysed by spermine oxidase: SMOX (102104257).
* 3-Aminopropanal <=> beta-Alanine. 3-Aminopropanal + NAD+ + H2O <=> beta-Alanine + NADH + H+ (R00904, EC 1.2.1.3, 1.2.1.5). Catalysed by aldehyde dehydrogenase (NAD+): ALDH2, 102103683, ALDH16A1, 102108888; aldehyde dehydrogenase (NAD(P)+): 102103263, 102103447; aldehyde dehydrogenase family 9 member A1: ALDH9A1; aldehyde dehydrogenase family 7 member A1: ALDH7A1.
* dTDP-glucose <=> dTDP-4-oxo-6-deoxy-D-glucose. dTDP-glucose <=> dTDP-4-oxo-6-deoxy-D-glucose + H2O (R06513, EC 4.2.1.46). Catalysed by dTDP-glucose 4,6-dehydratase: TGDS (102103774).
* N-Acetyl-alpha-D-galactosamine 1-phosphate <=> UDP-N-acetyl-D-galactosamine. UTP + N-Acetyl-alpha-D-galactosamine 1-phosphate <=> Diphosphate + UDP-N-acetyl-D-galactosamine (R10183, EC 2.7.7.83). Catalysed by UDP-N-acetylglucosamine/UDP-N-acetylgalactosamine diphosphorylase: UAP1L1, UAP1.
* Glycerone <=> Glycerone phosphate. ATP + Glycerone <=> ADP + Glycerone phosphate (R01011, EC 2.7.1.29). Catalysed by triose/dihydroxyacetone kinase / FAD-AMP lyase (cyclizing): TKFC (102109793).
* L-Arginine <=> Agmatine. L-Arginine <=> Agmatine + CO2 (R00566, EC 4.1.1.19). Catalysed by arginine decarboxylase: AZIN2 (102100021).
* (S)-Malate <=> Pyruvate + CO2. (S)-Malate + NADP+ <=> Pyruvate + CO2 + NADPH + H+ (R00216, EC 1.1.1.40). Catalysed by malate dehydrogenase (oxaloacetate-decarboxylating)(NADP+): ME1 (102100466), ME3 (102103284).
* Sulfate <=> Adenylyl sulfate. ATP + Sulfate <=> Diphosphate + Adenylyl sulfate (R00529, EC 2.7.7.4). Catalysed by 3'-phosphoadenosine 5'-phosphosulfate synthase: PAPSS1 (102108921), PAPSS2 (102109266).
* Adenylyl sulfate <=> 3'-Phosphoadenylyl sulfate. ATP + Adenylyl sulfate <=> ADP + 3'-Phosphoadenylyl sulfate (R00509, EC 2.7.1.25). Catalysed by 3'-phosphoadenosine 5'-phosphosulfate synthase: PAPSS1, PAPSS2.
* 2,5-Dioxopentanoate <=> 2-Oxoglutarate. 2,5-Dioxopentanoate + NADP+ + H2O <=> 2-Oxoglutarate + NADPH + H+ (R00264, EC 1.2.1.3). Catalysed by aldehyde dehydrogenase (NAD+): ALDH2, 102103683, ALDH16A1, 102108888.
* Phenylpyruvate <=> L-Phenylalanine. L-Phenylalanine + 2-Oxoglutarate <=> Phenylpyruvate + L-Glutamate (R00694, EC 2.6.1.1, 2.6.1.5). Catalysed by tyrosine aminotransferase: TAT; aspartate aminotransferase, cytoplasmic: GOT1; aspartate aminotransferase, mitochondrial: GOT2.
* alpha-D-Glucose 6-phosphate <=> D-Glucose 1-phosphate. D-Glucose 1-phosphate <=> alpha-D-Glucose 6-phosphate (R00959, EC 5.4.2.2). Catalysed by phosphoglucomutase: PGM1; phosphoglucomutase / phosphopentomutase: PGM2 (102108856).
* L-Glutamate 5-semialdehyde <=> L-Glutamate. L-Glutamate 5-semialdehyde + NADP+ + H2O <=> L-Glutamate + NADPH + H+ (R13148, EC 1.2.1.88). Catalysed by 1-pyrroline-5-carboxylate dehydrogenase: ALDH4A1 (102100619).
* D-Mannose 6-phosphate <=> 3-Deoxy-D-glycero-D-galacto-non-2-ulopyranosonate 9-phosphate. Phosphoenolpyruvate + D-Mannose 6-phosphate + H2O <=> 3-Deoxy-D-glycero-D-galacto-non-2-ulopyranosonate 9-phosphate + Orthophosphate (R11439, EC 2.5.1.132). Catalysed by sialic acid synthase: NANS.
* 3-Deoxy-D-glycero-D-galacto-non-2-ulopyranosonate <=> CMP-3-deoxy-D-glycero-D-galacto-non-2-ulopyranosonate. CTP + 3-Deoxy-D-glycero-D-galacto-non-2-ulopyranosonate <=> Diphosphate + CMP-3-deoxy-D-glycero-D-galacto-non-2-ulopyranosonate (R11441, EC 2.7.7.92). Catalysed by N-acylneuraminate/3-deoxy-D-glycero-D-galacto-nononate cytidylyltransferase: CMAS.
* UDP-glucuronate <=> UDP-D-xylose. UDP-glucuronate <=> UDP-D-xylose + CO2 (R01384, EC 4.1.1.35). Catalysed by UDP-glucuronate decarboxylase: UXS1 (102108787).
* myo-Inositol <=> D-Glucuronate. myo-Inositol + Oxygen <=> D-Glucuronate + H2O (R01184, EC 1.13.99.1). Catalysed by inositol oxygenase: MIOX (102103223).
* N-Acetyl-D-glucosamine <=> N-Acetyl-D-glucosamine 6-phosphate. ATP + N-Acetyl-D-glucosamine <=> ADP + N-Acetyl-D-glucosamine 6-phosphate (R01201, EC 2.7.1.59). Catalysed by N-acetylglucosamine kinase: NAGK (102109694).
* L-Ornithine <=> Putrescine. L-Ornithine <=> Putrescine + CO2 (R00670, EC 4.1.1.17). Catalysed by ornithine decarboxylase: ODC1 (102105119).
* Lc3Cer <=> Paragloboside. UDP-D-galactose + Lc3Cer <=> UDP + Paragloboside (R05977, EC 2.4.1.275, 2.4.1.-). Catalysed by beta-1,4-galactosyltransferase 1: B4GALT1; beta-1,4-galactosyltransferase 2: B4GALT2; beta-1,4-galactosyltransferase 3: B4GALT3, 102108330; beta-1,4-galactosyltransferase 4: B4GALT4 (102108146).
* Hexadecanoic acid <=> Palmitoyl-CoA. ATP + Hexadecanoic acid + CoA <=> AMP + Palmitoyl-CoA + Diphosphate (R01280, EC 6.2.1.3). Catalysed by long-chain-fatty-acid---CoA ligase: ACSL3 (102103689), ACSL4 (102103935), ACSL1 (102104861), ACSL5 (102110130), ACSL6 (102113868); long-chain-fatty-acid---CoA ligase: ACSBG2 (102107449), ACSBG1 (102111758).
* Ubiquinone + NADH + H+ => Ubiquinol + NAD+. Ubiquinone + NADH + H+ + 4 H+ <=> Ubiquinol + NAD+ + 4 H+ (R11945, EC 7.1.1.2). Catalysed by NADH-ubiquinone oxidoreductase chain 1: ND1 (9481005); NADH-ubiquinone oxidoreductase chain 2: ND2 (9480993); NADH-ubiquinone oxidoreductase chain 3: ND3 (9480999); NADH-ubiquinone oxidoreductase chain 4: ND4 (9481001); NADH-ubiquinone oxidoreductase chain 4L: ND4L (9481000); NADH-ubiquinone oxidoreductase chain 5: ND5 (9481002); NADH-ubiquinone oxidoreductase chain 6: ND6 (9481004); NADH dehydrogenase (ubiquinone) Fe-S protein 1: NDUFS1 (102099800); NADH dehydrogenase (ubiquinone) Fe-S protein 3: NDUFS3 (102109776); NADH dehydrogenase (ubiquinone) Fe-S protein 7: NDUFS7 (102112267); NADH dehydrogenase (ubiquinone) Fe-S protein 8: NDUFS8 (102103632); NADH dehydrogenase (ubiquinone) flavoprotein 1: NDUFV1 (102100987); NADH dehydrogenase (ubiquinone) flavoprotein 2: NDUFV2 (102106161).
* Ubiquinone + Succinate <=> Ubiquinol + Fumarate (R13223, EC 1.3.5.1). Catalysed by succinate dehydrogenase (ubiquinone) flavoprotein subunit: SDHA; succinate dehydrogenase (ubiquinone) iron-sulfur subunit: SDHB.
* D-Ribose 5-phosphate <=> 5-Phospho-alpha-D-ribose 1-diphosphate. ATP + D-Ribose 5-phosphate <=> AMP + 5-Phospho-alpha-D-ribose 1-diphosphate (R01049, EC 2.7.6.1). Catalysed by ribose-phosphate pyrophosphokinase: PRPS2 (102103837), PRPS1 (102109001).
* (Glc)3 (GlcNAc)2 (Man)9 (PP-Dol)1 + Protein asparagine <=> Dolichyl diphosphate + (Glc)3 (GlcNAc)2 (Man)9 (Asn)1. Protein asparagine + G00008 <=> Dolichyl diphosphate + G00009 (R05976, EC 2.4.99.18). Catalysed by dolichyl-diphosphooligosaccharide---protein glycosyltransferase subunit 4: OST4 (102102045); dolichyl-diphosphooligosaccharide---protein glycosyltransferase: STT3A (102103326), STT3B (102112167); dolichyl-diphosphooligosaccharide---protein glycosyltransferase subunit 1 (ribophorin I): RPN1 (102111520); dolichyl-diphosphooligosaccharide---protein glycosyltransferase subunit 2 (ribophorin II): RPN2 (102104099); dolichyl-diphosphooligosaccharide---protein glycosyltransferase subunit DAD1/OST2: DAD1 (102111795); dolichyl-diphosphooligosaccharide---protein glycosyltransferase subunit DDOST/WBP1: DDOST (102113268).
* ADP + Orthophosphate <=> ATP + H2O. ATP + H2O <=> ADP + Orthophosphate (R00086, EC 3.6.1.15, 3.6.1.5, 3.6.1.-). Catalysed by adenosinetriphosphatase: ENTPD2 (102104773); apyrase: ENTPD3 (102099317), 102105445, ENTPD8 (102107727), ENTPD1 (102110072); nucleoside-triphosphatase: NTPCR (102099376).
* Malonyl-[acyl-carrier protein] + Hexadecanoyl-[acp] <=> 3-Oxostearoyl-[acp]. Hexadecanoyl-[acp] + Malonyl-[acyl-carrier protein] <=> 3-Oxostearoyl-[acp] + Acyl-carrier protein + CO2 (R07762, EC 2.3.1.179, 2.3.1.199). Catalysed by 3-oxoacyl-[acyl-carrier-protein] synthase II: OXSM; elongation of very long chain fatty acids protein 6: ELOVL3 (102109718), ELOVL6 (102111803).
* Octanoyl-[acp] <=> Octanoic acid. Octanoyl-[acp] + H2O <=> Acyl-carrier protein + Octanoic acid (R08157, EC 3.1.2.21). Catalysed by medium-chain acyl-[acyl-carrier-protein] hydrolase: OLAH.
* Decanoyl-[acp] <=> Decanoic acid. Decanoyl-[acp] + H2O <=> Acyl-carrier protein + Decanoic acid (R08158, EC 3.1.2.21). Catalysed by medium-chain acyl-[acyl-carrier-protein] hydrolase: OLAH.
* Tetradecanoyl-[acp] <=> Tetradecanoic acid. Tetradecanoyl-[acp] + H2O <=> Acyl-carrier protein + Tetradecanoic acid (R08159, EC 3.1.2.14). Catalysed by fatty acid synthase, animal type: FASN.
* Hexadecanoyl-[acp] <=> Hexadecanoic acid. Hexadecanoyl-[acp] + H2O <=> Acyl-carrier protein + Hexadecanoic acid (R01706, EC 2.3.1.85). Catalysed by fatty acid synthase, animal type: FASN.
* Hexadecanoic acid <=> Palmitoyl-CoA. Palmitoyl-CoA + H2O <=> CoA + Hexadecanoic acid (R01274, EC 3.1.2.2, 3.1.2.22). Catalysed by acyl-coenzyme A thioesterase 1/2/4: 102105483, 102109240, 102109419, 102111259; palmitoyl-protein thioesterase: PPT1 (102113700), PPT2 (102114091); acyl-coenzyme A thioesterase 7: ACOT7 (102114502).
* Links Retinyl palmitate and Hexadecanoic acid + Retinol. Retinyl palmitate + H2O <=> Retinol + Hexadecanoic acid (R02368, EC 3.1.1.-). Catalysed by patatin-like phospholipase domain-containing protein 4: PNPLA4 (102101500).
* Retinol <=> Retinal. Retinol + NAD+ <=> Retinal + NADH + H+ (R02124, EC 1.1.1.1, 1.1.1.105). Catalysed by S-(hydroxymethyl)glutathione dehydrogenase / alcohol dehydrogenase: 102104321; retinol dehydrogenase 16: 102100504; alcohol dehydrogenase 1/7: 102104502, 102104684; all-trans-retinol dehydrogenase (NAD+): SDR16C5 (102102919), 102105535; dehydrogenase/reductase SDR family member 7C: DHRS7C (102112687).
* Retinal <=> beta-Carotene. beta-Carotene + Oxygen <=> 2 Retinal (R00032, EC 1.13.11.63). Catalysed by beta-carotene 15,15'-dioxygenase: BCO1 (102103988).
* Retinal <=> Retinoate. Retinal + NAD+ + H2O <=> Retinoate + NADH + H+ (R02123, EC 1.2.1.36). Catalysed by retinal dehydrogenase: ALDH1A1 (102103267), ALDH1A3 (102105549), ALDH1A2 (102111147).
* Retinoate <=> all-trans-4-Hydroxyretinoic acid. Retinoate + [Reduced NADPH---hemoprotein reductase] + Oxygen <=> all-trans-4-Hydroxyretinoic acid + [Oxidized NADPH---hemoprotein reductase] + H2O (R08392, EC 1.14.14.1, 1.14.14.-). Catalysed by cytochrome P450 family 2 subfamily C: 102100933, 102107291; cytochrome P450 family 2 subfamily W1: 102100910; cytochrome P450 family 3 subfamily A: 102105124, 102105300; cytochrome P450 family 26 subfamily A: CYP26A1 (102106735); cytochrome P450 family 26 subfamily B: CYP26B1 (102109019); cytochrome P450 family 26 subfamily C: CYP26C1 (102113431).
* Retinal <=> Retinoate. Retinal + Oxygen + H2O <=> Retinoate + Hydrogen peroxide (R02125, EC 1.2.3.1). Catalysed by aldehyde oxidase: AOX1 (102105114).
* Links Retinyl ester and 11-cis-Retinol. Retinyl ester + H2O <=> 11-cis-Retinol + Fatty acid (R08388, EC 3.1.1.64). Catalysed by retinoid isomerohydrolase / lutein isomerase: RPE65 (102103362).
* 11-cis-Retinol <=> 11-cis-Retinyl palmitate. Palmitoylphosphatidylcholine + 11-cis-Retinol <=> 11-cis-Retinyl palmitate + 2-Acyl-sn-glycero-3-phosphocholine (R08389, EC 2.3.1.135). Catalysed by phosphatidylcholine-retinol O-acyltransferase: LRAT (102105659).
* Retinol <=> Retinal. Retinol + NADP+ <=> Retinal + NADPH + H+ (R08379, EC 1.1.1.300, 1.1.1.-). Catalysed by short-chain dehydrogenase/reductase 3: DHRS3 (102110985); dehydrogenase/reductase SDR family member 4: 102112594; retinol dehydrogenase 8: RDH8 (102114205); retinol dehydrogenase 10: RDH10 (102109757); retinol dehydrogenase 12: RDH12 (102106104).
* Links Retinol and Retinyl ester. Phosphatidylcholine + Retinol <=> 2-Acyl-sn-glycero-3-phosphocholine + Retinyl ester (R08387, EC 2.3.1.135). Catalysed by phosphatidylcholine-retinol O-acyltransferase: LRAT.
* CoA <=> Acyl-carrier protein. CoA + Apo-[acyl-carrier protein] <=> Adenosine 3',5'-bisphosphate + Acyl-carrier protein (R01625, EC 2.7.8.-). Catalysed by 4'-phosphopantetheinyl transferase: AASDHPPT (102113291).
* Pantetheine 4'-phosphate <=> Dephospho-CoA. Dephospho-CoA + H2O <=> Pantetheine 4'-phosphate + AMP (R03036, EC 3.6.1.9). Catalysed by ectonucleotide pyrophosphatase/phosphodiesterase family member 1/3: ENPP1 (102099744), ENPP3 (102101638).
* Acetyl-CoA <=> Malonyl-CoA. Malonyl-CoA <=> Acetyl-CoA + CO2 (R00233, EC 4.1.1.9). Catalysed by malonyl-CoA decarboxylase: MLYCD (102102150).
* Malonyl-CoA <=> Very-long-chain 3-oxoacyl-CoA. Very-long-chain acyl-CoA + Malonyl-CoA <=> Very-long-chain 3-oxoacyl-CoA + CO2 + CoA (R10825, EC 2.3.1.199). Catalysed by elongation of very long chain fatty acids protein 6: ELOVL3, ELOVL6; elongation of very long chain fatty acids protein 2: ELOVL2 (102106501); elongation of very long chain fatty acids protein 5: ELOVL5 (102104380); elongation of very long chain fatty acids protein 1: ELOVL1 (102103239); elongation of very long chain fatty acids protein 4: 102102223, ELOVL4 (102114272); elongation of very long chain fatty acids protein 7: ELOVL7 (102109506).
* Acetoacetyl-CoA <=> Acetoacetate. Succinyl-CoA + Acetoacetate <=> Succinate + Acetoacetyl-CoA (R00410, EC 2.8.3.5). Catalysed by 3-oxoacid CoA-transferase: OXCT1 (102110719).
* Acetoacetyl-CoA <=> Acetoacetate. ATP + Acetoacetate + CoA <=> AMP + Diphosphate + Acetoacetyl-CoA (R01357, EC 6.2.1.16). Catalysed by acetoacetyl-CoA synthetase: AACS (102105866).
* Cholesterol <=> Cholesterol sulfate. Cholesterol + Sulfate <=> Cholesterol sulfate + H2O (R08941, EC 3.1.6.2). Catalysed by steryl-sulfatase: STS (102112221).
* Cholesterol <=> Cholesterol sulfate. Cholesterol + 3'-Phosphoadenylyl sulfate <=> Cholesterol sulfate + Adenosine 3',5'-bisphosphate (R08977, EC 2.8.2.2). Catalysed by alcohol sulfotransferase: 102107518.
* 3alpha,7alpha-Dihydroxy-5beta-cholestane <=> 3alpha,7alpha,12alpha-Trihydroxy-5beta-cholestane. 3alpha,7alpha-Dihydroxy-5beta-cholestane + [Reduced NADPH---hemoprotein reductase] + Oxygen <=> 3alpha,7alpha,12alpha-Trihydroxy-5beta-cholestane + [Oxidized NADPH---hemoprotein reductase] + H2O (R07204, EC 1.14.14.139). Catalysed by sterol 12-alpha-hydroxylase: CYP8B1.
* Episterol <=> 5,7,24(28)-Ergostatrienol. Episterol + 2 Ferrocytochrome b5 + Oxygen + 2 H+ <=> 5,7,24(28)-Ergostatrienol + 2 Ferricytochrome b5 + 2 H2O (R07505). Catalysed by Delta7-sterol 5-desaturase: SC5D.
* 24-Methylenecholesterol <=> 24-epi-Campesterol. 24-Methylenecholesterol + NADPH + H+ <=> 24-epi-Campesterol + NADP+ (R11096, EC 1.3.1.-). Catalysed by Delta24-sterol reductase: DHCR24.
* beta-Alanine <=> beta-Alanyl-L-lysine. ATP + L-Lysine + beta-Alanine <=> ADP + Orthophosphate + beta-Alanyl-L-lysine (R00910, EC 6.3.2.11). Catalysed by carnosine synthase: CARNS1 (102100376).
* beta-Alanine <=> Carnosine. ATP + L-Histidine + beta-Alanine <=> ADP + Orthophosphate + Carnosine (R01164, EC 6.3.2.11). Catalysed by carnosine synthase: CARNS1.
* Carnosine <=> beta-Alanyl-N(pi)-methyl-L-histidine. S-Adenosyl-L-methionine + Carnosine <=> S-Adenosyl-L-homocysteine + beta-Alanyl-N(pi)-methyl-L-histidine (R02144, EC 2.1.1.22). Catalysed by carnosine N-methyltransferase: CARNMT1 (102104175); carnosine N-methyltransferase: 102099135.
* beta-Alanine <=> Carnosine. Carnosine + H2O <=> beta-Alanine + L-Histidine (R01166, EC 3.4.13.18, 3.4.13.20). Catalysed by beta-Ala-His dipeptidase: CNDP1 (102111429); cytosolic nonspecific dipeptidase: CNDP2 (102114713).
* beta-Alanine + N(pi)-Methyl-L-histidine <=> beta-Alanyl-N(pi)-methyl-L-histidine. ATP + N(pi)-Methyl-L-histidine + beta-Alanine <=> ADP + Orthophosphate + beta-Alanyl-N(pi)-methyl-L-histidine (R03286, EC 6.3.2.11). Catalysed by carnosine synthase: CARNS1.
